MetaCyc:heme b biosynthesis I (aerobic) in an organism or community that the file does not name
Subsystem of Model Exported from COBRA Toolbox (emilpaulitz/PCM), a genome-scale metabolic model of an organism or community that the file does not name. It holds 4 reactions and 7 genes.

- 3 O2, oxygen + Protoporphyrinogen_IX => 3 Hydrogen peroxide + Protoporphyrin in the chloroplast. protoporphyrinogen-IX:oxygen oxidoreductase (EC 1.3.3.4), encoded by ATSah_0_4G12560.
- Protoporphyrin + Fe2+ <=> 2 H+, proton + Heme in the chloroplast. protoheme ferro-lyase (protoporphyrin-forming) (EC 4.98.1.1), encoded by At2g30390 or At5g26030.
- 4 H+, proton + Uroporphyrinogen_III => 4 CO2, carbon dioxide + Coproporphyrinogen_III in the chloroplast. uroporphyrinogen III decarboxylase d0 (EC 4.1.1.37), encoded by ATSah_0_2G40640 or ATSah_0_3G24020.
- O2, oxygen + 2 H+, proton + Coproporphyrinogen_III => 2 H2O, water + 2 CO2, carbon dioxide + Protoporphyrinogen_IX in the chloroplast. coproporphyrinogen III oxidase d0 (EC 1.3.3.3), encoded by ATSah_0_1G12380 or ATSah_0_4G14150.